Biosynthesis of nucleotide sugars - Streptococcus constellatus subsp. pharyngis C1050
KEGG pathway scg01250
Organism: Streptococcus constellatus subsp. pharyngis C1050 (Prokaryotes > Bacteria > Bacilli > Streptococcus)
Genes are placed on KEGG's reference pathway by orthology. The organism may not use every step.
Class: Pathway map

[UDP-MurNAc biosynthesis, Fru-6P => UDP-MurNAc (module M00995, complete in this genome)]
(1) D-Fructose 6-phosphate => D-Glucosamine 6-phosphate. L-Glutamine + D-Fructose 6-phosphate <=> L-Glutamate + D-Glucosamine 6-phosphate (R00768, EC 2.6.1.16). Catalysed by glutamine---fructose-6-phosphate transaminase (isomerizing): glmS (SCI_1724).
(2) D-Glucosamine 6-phosphate => alpha-D-Glucosamine 1-phosphate. alpha-D-Glucosamine 1-phosphate <=> D-Glucosamine 6-phosphate (R02060, EC 5.4.2.10). Catalysed by phosphoglucosamine mutase: glmM (SCI_1097).
(3) alpha-D-Glucosamine 1-phosphate => N-Acetyl-alpha-D-glucosamine 1-phosphate. Acetyl-CoA + alpha-D-Glucosamine 1-phosphate <=> CoA + N-Acetyl-alpha-D-glucosamine 1-phosphate (R05332, EC 2.3.1.157). Catalysed by bifunctional UDP-N-acetylglucosamine pyrophosphorylase / glucosamine-1-phosphate N-acetyltransferase: glmU (SCI_0557).
(4) N-Acetyl-alpha-D-glucosamine 1-phosphate => UDP-N-acetyl-alpha-D-glucosamine. UTP + N-Acetyl-alpha-D-glucosamine 1-phosphate <=> Diphosphate + UDP-N-acetyl-alpha-D-glucosamine (R00416, EC 2.7.7.23). Catalysed by bifunctional UDP-N-acetylglucosamine pyrophosphorylase / glucosamine-1-phosphate N-acetyltransferase: glmU.
(5) UDP-N-acetyl-alpha-D-glucosamine => UDP-N-acetyl-3-(1-carboxyvinyl)-D-glucosamine. Phosphoenolpyruvate + UDP-N-acetyl-alpha-D-glucosamine <=> UDP-N-acetyl-3-(1-carboxyvinyl)-D-glucosamine + Orthophosphate (R00660, EC 2.5.1.7). Catalysed by UDP-N-acetylglucosamine 1-carboxyvinyltransferase: murA1 (SCI_0671), murA (SCI_0868).
(6) UDP-N-acetyl-3-(1-carboxyvinyl)-D-glucosamine => UDP-N-acetylmuramate. UDP-N-acetylmuramate + NAD+ <=> UDP-N-acetyl-3-(1-carboxyvinyl)-D-glucosamine + NADH + H+ (R03191, EC 1.3.1.98). Catalysed by UDP-N-acetylmuramate dehydrogenase: murB (SCI_1079). Alternatively: UDP-N-acetylmuramate + NADP+ <=> UDP-N-acetyl-3-(1-carboxyvinyl)-D-glucosamine + NADPH + H+ (R03192, EC 1.3.1.98). Catalysed by UDP-N-acetylmuramate dehydrogenase: murB.

[dTDP-L-Rha biosynthesis, Glc-1P => dTDP-L-Rha (module M00793, complete in this genome)]
(1) D-Glucose 1-phosphate => dTDP-glucose. dTTP + D-Glucose 1-phosphate <=> Diphosphate + dTDP-glucose (R02328, EC 2.7.7.24). Catalysed by glucose-1-phosphate thymidylyltransferase: rmlA (SCI_1188).
(2) dTDP-glucose => dTDP-4-oxo-6-deoxy-D-glucose. dTDP-glucose <=> dTDP-4-oxo-6-deoxy-D-glucose + H2O (R06513, EC 4.2.1.46). Catalysed by dTDP-glucose 4,6-dehydratase: cpsN (SCI_1186).
(3) dTDP-4-oxo-6-deoxy-D-glucose <=> dTDP-4-dehydro-beta-L-rhamnose (R06514, EC 5.1.3.13). Catalysed by dTDP-4-dehydrorhamnose 3,5-epimerase: cpsM (SCI_1187).
(4) dTDP-4-dehydro-beta-L-rhamnose => dTDP-L-rhamnose. dTDP-L-rhamnose + NADP+ <=> dTDP-4-dehydro-beta-L-rhamnose + NADPH + H+ (R02777, EC 1.1.1.133). Catalysed by dTDP-4-dehydrorhamnose reductase: rmlD (SCI_1200).

[UDP-Glc biosynthesis, Glc => UDP-Glc (module M00549, complete in this genome)]
(1) alpha-D-Glucose => alpha-D-Glucose 6-phosphate. ATP + alpha-D-Glucose <=> ADP + alpha-D-Glucose 6-phosphate (R01786, EC 2.7.1.2). Catalysed by glucokinase: glcK (SCI_1017).
(2) alpha-D-Glucose 6-phosphate => D-Glucose 1-phosphate. D-Glucose 1-phosphate <=> alpha-D-Glucose 6-phosphate (R00959, EC 5.4.2.2). Catalysed by phosphoglucomutase: SCI_0682, pgm (SCI_0746).
(3) D-Glucose 1-phosphate => UDP-glucose. UTP + D-Glucose 1-phosphate <=> Diphosphate + UDP-glucose (R00289, EC 2.7.7.9). Catalysed by UTP--glucose-1-phosphate uridylyltransferase: galU (SCI_1751).

[UDP-Gal biosynthesis, Gal => UDP-Gal (module M00554, complete in this genome)]
(1) alpha-D-Galactose => alpha-D-Galactose 1-phosphate. ATP + alpha-D-Galactose <=> ADP + alpha-D-Galactose 1-phosphate (R01092, EC 2.7.1.6). Catalysed by galactokinase: galK (SCI_0767).
(2) alpha-D-Galactose 1-phosphate => UDP-alpha-D-galactose. UDP-glucose + alpha-D-Galactose 1-phosphate <=> D-Glucose 1-phosphate + UDP-alpha-D-galactose (R00955, EC 2.7.7.12). Catalysed by UDPglucose--hexose-1-phosphate uridylyltransferase: SCI_0768.

[Further reactions]
* D-Fructose 6-phosphate <=> D-Mannose 6-phosphate. D-Mannose 6-phosphate <=> D-Fructose 6-phosphate (R00772, EC 5.3.1.8). Catalysed by mannose-6-phosphate isomerase: manA (SCI_1586).
* UDP-glucose => UDP-glucuronate. UDP-glucose + H2O + 2 NAD+ <=> UDP-glucuronate + 2 NADH + 2 H+ (R00286, EC 1.1.1.22). Catalysed by UDPglucose 6-dehydrogenase: SCI_0838.
* UDP-glucose <=> UDP-alpha-D-galactose (R00291, EC 5.1.3.2). Catalysed by UDP-glucose 4-epimerase: galE (SCI_1185), galE1 (SCI_1930).
* D-Glucose 1-phosphate => ADP-glucose. ATP + D-Glucose 1-phosphate <=> Diphosphate + ADP-glucose (R00948, EC 2.7.7.27). Catalysed by glucose-1-phosphate adenylyltransferase: glgC (SCI_0658), glgD (SCI_0659).
* alpha-D-Glucose 6-phosphate <=> D-Fructose 6-phosphate (R13199, EC 5.3.1.9). Catalysed by glucose-6-phosphate isomerase: pgi (SCI_0169).
* D-Fructose => D-Fructose 6-phosphate. ATP + D-Fructose <=> ADP + D-Fructose 6-phosphate (R00760, EC 2.7.1.4). Catalysed by fructokinase: scrK (SCI_1597).

[Modules complete in this genome]
* UDP-Glc biosynthesis, Glc => UDP-Glc (M00549)
* UDP-Gal biosynthesis, Gal => UDP-Gal (M00554)
* dTDP-L-Rha biosynthesis, Glc-1P => dTDP-L-Rha (M00793)
* UDP-GlcNAc biosynthesis, prokaryotes, Fru-6P => UDP-GlcNAc (M00909)
* UDP-MurNAc biosynthesis, Fru-6P => UDP-MurNAc (M00995)
